Path2Models BMID000000142634: Amino sugar and nucleotide sugar metabolism
Organism: Lactobacillus johnsonii DPC 6026
27 reactions and 34 genes.
The model assigns no subsystems; reactions are grouped by the KEGG pathway of their KEGG reaction, so a group may be only a fragment of its pathway. Arrows are two-way because the pipeline did not curate directions.

- H(+) + diphosphate(3-) + UDP-D-glucose(2-) <-> H(+) + UTP (3-) + alpha-D-glucose 1-phosphate(2-) in the intracellular. UTP:alpha-D-glucose-1-phosphate uridylyltransferase (EC 2.7.7.9), encoded by LJP_0628.
- alpha-D-glucose 6-phosphate(2-) <-> alpha-D-glucose 1-phosphate(2-) in the intracellular. alpha-D-Glucose 1-phosphate 1,6-phosphomutase (EC 5.4.2.10, 5.4.2.2, 5.4.2.5, 5.4.2.6, 5.4.2.8), encoded by LJP_1290c.
- alpha-D-galactose 1-phosphate(2-) + UDP-D-glucose(2-) <-> alpha-D-glucose 1-phosphate(2-) + UDP-alpha-D-galactose in the intracellular. UDP-glucose:alpha-D-galactose-1-phosphate uridylyltransferase (EC 2.7.7.12), encoded by LJP_1292c.
- UDP-D-glucose(2-) <-> UDP-alpha-D-galactose in the intracellular. UDP-glucose 4-epimerase (EC 5.1.3.2), encoded by LJP_1299 or LJP_1518.
- H(+) + diphosphate(3-) + UDP-alpha-D-galactose <-> H(+) + UTP (3-) + alpha-D-galactose 1-phosphate(2-) in the intracellular. UTP:alpha-D-galactose-1-phosphate uridylyltransferase (EC 2.7.7.10), encoded by LJP_1292c.
- H(+) + alpha-D-galactose 1-phosphate(2-) + ADP <-> ATP + D-galactopyranose in the intracellular. ATP:D-galactose 1-phosphotransferase (EC 2.7.1.6), encoded by LJP_1293c.
- H(+) + diphosphate(3-) + UDP-N-acetyl-alpha-D-glucosamine(2-) <-> H(+) + UTP (3-) + N-acetyl-alpha-D-glucosamine 1-phosphate(2-) in the intracellular. UTP:N-acetyl-alpha-D-glucosamine-1-phosphate uridylyltransferase (EC 2.7.7.23), encoded by LJP_0213.
- H(+) + CoA + N-acetyl-alpha-D-glucosamine 1-phosphate(2-) <-> acetyl-CoA(4-) + alpha-D-glucosamine 1-phosphate(1-) in the intracellular. Acetyl-CoA:D-glucosamine-1-phosphate N-acetyltransferase (EC 2.3.1.157), encoded by LJP_0213.
- H(+) + CoA + N-acetyl-D-glucosamine 6-phosphate <-> acetyl-CoA(4-) + 2-ammonio-2-deoxy-D-glucopyranose 6-phosphate(1-) in the intracellular. acetyl-CoA:D-glucosamine-6-phosphate N-acetyltransferase (EC 2.3.1.4), encoded by LJP_0124.
- L-glutamine zwitterion + beta-D-fructofuranose 6-phosphate(2-) <-> 2-ammonio-2-deoxy-D-glucopyranose 6-phosphate(1-) + L-glutamate in the intracellular. L-glutamine:D-fructose-6-phosphate isomerase (deaminating) (EC 2.6.1.16), encoded by LJP_0640 or LJP_0099c or LJP_1762.
- H2O + 2-ammonio-2-deoxy-D-glucopyranose 6-phosphate(1-) <-> NH4(+) + beta-D-fructofuranose 6-phosphate(2-) in the intracellular. D-glucosamine-6-phosphate aminohydrolase (ketol isomerizing) (EC 3.5.99.6), encoded by LJP_1762 or LJP_0099c or LJP_0640.
- beta-D-fructofuranose 6-phosphate(2-) <-> alpha-D-glucose 6-phosphate(2-) in the intracellular. alpha-D-Glucose 6-phosphate ketol-isomerase (EC 5.3.1.9), encoded by LJP_1230c.
- 2 H(+) + alpha-D-glucose 6-phosphate(2-) + Protein histidine <-> D-glucopyranose + Protein N(pi)-phospho-L-histidine in the intracellular. Protein-N(pai)-phosphohistidine:sugar N(pai)-phosphotransferase (EC 2.7.1.69), encoded by LJP_1568c or LJP_1597.
- 2 H(+) + D-mannopyranose 6-phosphate(2-) + Protein histidine <-> D-mannopyranose + Protein N(pi)-phospho-L-histidine in the intracellular. Protein-N(pai)-phosphohistidine:sugar N(pai)-phosphotransferase (EC 2.7.1.69), encoded by LJP_0125 or LJP_0126 or LJP_0127 or LJP_0128 or LJP_1396c or LJP_1397c or LJP_1578c or LJP_1579c or LJP_1580c or LJP_1708c or LJP_1709c or LJP_1710c.
- 2 H(+) + N-acetyl-beta-muramate 6-phosphate + Protein histidine <-> N-acetylmuramate + Protein N(pi)-phospho-L-histidine in the intracellular. Protein-N(pai)-phosphohistidine:sugar N(pai)-phosphotransferase (EC 2.7.1.69), encoded by LJP_1568c or LJP_1597.
- H(+) + D-mannopyranose 6-phosphate(2-) + ADP <-> D-mannopyranose + ATP in the intracellular. ATP:D-mannose 6-phosphotransferase (EC 2.7.1.1, 2.7.1.7), encoded by LJP_0125 or LJP_0126 or LJP_0127 or LJP_0128 or LJP_1396c or LJP_1397c or LJP_1578c or LJP_1579c or LJP_1580c or LJP_1708c or LJP_1709c or LJP_1710c.
- H(+) + ADP + beta-D-fructofuranose 6-phosphate(2-) <-> beta-D-fructofuranose + ATP in the intracellular. ATP:D-fructose 6-phosphotransferase (EC 2.7.1.1, 2.7.1.4), encoded by LJP_0014.
- beta-D-fructofuranose 6-phosphate(2-) <-> D-mannopyranose 6-phosphate(2-) in the intracellular. D-mannose-6-phosphate aldose-ketose-isomerase (EC 5.3.1.8), encoded by LJP_1236c.
- H2O + N-acetyl-D-glucosamine 6-phosphate <-> acetate + 2-ammonio-2-deoxy-D-glucopyranose 6-phosphate(1-) in the intracellular. N-Acetyl-D-glucosamine-6-phosphate amidohydrolase (EC 3.5.1.25), encoded by LJP_0124.
- alpha-D-glucosamine 1-phosphate(1-) <-> 2-ammonio-2-deoxy-D-glucopyranose 6-phosphate(1-) in the intracellular. D-Glucosamine 1-phosphate 1,6-phosphomutase (EC 5.4.2.10, 5.4.2.2), encoded by LJP_1258c.
- H2O + UDP-N-acetyl-alpha-D-glucosamine(2-) <-> H(+) + UDP + N-acetyl-alpha-D-mannosamine in the intracellular. UDP-N-acetyl-D-glucosamine 2-epimerase (EC 3.2.1.-, 3.2.1.183, 5.1.3.14), encoded by LJP_0623.
- UDP-N-acetyl-alpha-D-glucosamine(2-) <-> UDP-N-acetyl-alpha-D-mannosamine in the intracellular. UDP-N-acetyl-D-glucosamine 2-epimerase (EC 5.1.3.14), encoded by LJP_0623.
- UDP-N-acetyl-alpha-D-glucosamine(2-) + phosphoenolpyruvate <-> UDP-N-acetyl-3-O-(1-carboxylatovinyl)-alpha-D-glucosamine + phosphate in the intracellular. Phosphoenolpyruvate:UDP-N-acetyl-D-glucosamine 1-carboxyvinyl-transferase (EC 2.5.1.7), encoded by LJP_0229.
- H(+) + NADH(2-) + UDP-N-acetyl-3-O-(1-carboxylatovinyl)-alpha-D-glucosamine <-> UDP-N-acetyl-alpha-D-muramate + NAD(+) in the intracellular. UDP-N-acetylmuramate:NADP+ oxidoreductase (EC 1.1.1.158), encoded by LJP_1265c.
- H(+) + UDP-N-acetyl-3-O-(1-carboxylatovinyl)-alpha-D-glucosamine + NADPH <-> NADP(+) + UDP-N-acetyl-alpha-D-muramate in the intracellular. UDP-N-acetylmuramate:NADP+ oxidoreductase (EC 1.1.1.158), encoded by LJP_1265c.
- N-acetyl-D-glucosamine 6-phosphate <-> N-acetyl-D-mannosamine-6-phosphate in the intracellular. N-Acetyl-D-glucosamine 6-phosphate 2-epimerase (EC 5.1.3.9), encoded by LJP_1596.
- (R)-lactate + N-acetyl-D-glucosamine 6-phosphate <-> N-acetyl-beta-muramate 6-phosphate + H2O in the intracellular. N-acetylmuramate 6-phosphate hydro-lyase (N-acetyl-D-glucosamine 6-phosphate forming) (EC 4.2.1.126), encoded by LJP_1752c.

Genes: LJP_1568c, LJP_1597, LJP_1230c, LJP_1290c, LJP_0628, LJP_0125, LJP_0126, LJP_0127, LJP_0128, LJP_1396c, LJP_1397c, LJP_1578c, LJP_1579c, LJP_1580c, LJP_1708c, LJP_1709c, LJP_1710c, LJP_0014, LJP_1236c, LJP_1299, LJP_1518, LJP_1292c, LJP_1293c, LJP_0640, LJP_0099c, LJP_1762, LJP_0213, LJP_0623, LJP_0124, LJP_1258c, LJP_0229, LJP_1265c, LJP_1596, LJP_1752c